AGORA2 Escherichia albertii TW11588: Vitamin B2 metabolism
Organism: Escherichia albertii TW11588
14 reactions and 13 genes.

reaction | equation | compartment | EC | gene rule | PMID
3,4-Dihydroxy-2-butanone-4-phosphate synthase | D-ribulose 5-phosphate(2-) => 3,4-dihydroxy-2-butanone 4-phosphate + Formate + H+ | cytosol | 4.1.99.12 | 754333.3.3769_6.peg | -
riboflavin synthase | 4-(1-D-Ribitylamino)-5-aminouracil + 3,4-dihydroxy-2-butanone 4-phosphate => 6,7-Dimethyl-8-(1-D-ribityl)lumazine + 2 H2O + phosphate | cytosol | 2.5.1.9 | 754333.3.464_8.peg | -
riboflavin synthase | 2 6,7-Dimethyl-8-(1-D-ribityl)lumazine => 4-(1-D-Ribitylamino)-5-aminouracil + Riboflavin | cytosol | 2.5.1.9 | 754333.3.1971_10.peg | -
Riboflavin Kinase | ATP + Riboflavin => ADP + FMN + H+ | cytosol | 2.7.1.26 | 754333.3.1407_17_19.peg | -
FMN Adenylyltransferase | ATP + FMN + H+ => FAD + Diphosphate | cytosol | 2.7.7.2 | 754333.3.1407_17_19.peg | -
FMN reductase | FMN + H+ + NADH => Reduced FMN + NAD+ | cytosol | 1.5.1.29 | ESO_RS0100880 | -
diaminohydroxyphosphoribosylaminopryrimidine deaminase (25drapp) | 2,5-Diamino-6-(ribosylamino)-4-(3H)-pyrimidinone 5-phosphate + H2O + H+ => 5-Amino-6-(5-phosphoribosylamino)uracil + Ammonium | cytosol | 3.5.4.26 | 754333.3.465_2_5.peg | -
5-amino-6-(5-phosphoribosylamino)uracil reductase | 5-Amino-6-(5-phosphoribosylamino)uracil + H+ + NADPH => 5-Amino-6-(5-phosphoribitylamino)uracil + NADP+ | cytosol | 1.1.1.193 | 754333.3.465_2_5.peg | -
pyrimidine phosphatase | 5-Amino-6-(5-phosphoribitylamino)uracil + H2O => 4-(1-D-Ribitylamino)-5-aminouracil + phosphate | cytosol | 3.1.3.- | - | -
Ferroxidase | 4 Fe2+ + 4 H+ + O2 => 4 Fe3+ + 2 H2O | cytosol | 1.16.3.1 | ESO_RS0115745 | -
GTP cyclohydrolase II | GTP + 3 H2O => 2,5-Diamino-6-hydroxy-4-(5-phosphoribosylamino)-pyrimidine + Formate + 2 H+ + Diphosphate | cytosol | 3.5.4.25 | 754333.3.608.peg | -
diaminohydroxyphosphoribosylaminopyrimidine deaminase | 2,5-Diamino-6-hydroxy-4-(5-phosphoribosylamino)-pyrimidine + H2O + H+ => 5-Amino-6-(5-phosphoribosylamino)uracil + Ammonium | cytosol | 3.5.4.26 | ESO_RS0102170 and ESO_RS0102170 | -
GTP diphosphokinase | ATP + GTP => AMP + Guanosine 3-diphosphate 5-triphosphate + H+ | cytosol | 2.7.6.5 | ESO_RS0118615 or ESO_RS0101270 | -
5-Nucleotidase (dTMP) | H2O + NMN => phosphate + N-Ribosylnicotinamide | cytosol | 3.1.3.35, 3.1.3.5, 3.1.3.89 | ESO_RS0116865 or ESO_RS0103300 | -